Transport, Inner Membrane in an organism or community that the file does not name (part 1 of 2)
Subsystem of lane122s000520_bin.1.p (franciscozorrilla/soil_auxo), a genome-scale metabolic model of an organism or community that the file does not name. It holds 188 reactions and 148 genes.
The model file names no subsystems; reactions are grouped by the subsystem or pathway that their identifiers have in BiGG, VMH, KEGG or MetaCyc, so a group may be only a fragment of its pathway.

- 1,2-Diacyl-sn-glycerol (ditetradecanoyl, n-C14:0) [periplasm] -> 1,2-Diacyl-sn-glycerol (ditetradecanoyl, n-C14:0) [cytosol]. 1,2 diacylglycerol transport via flipping (periplasm to cytoplasm, n-C14:0), no gene assigned. MetaNetX MNXR94676.
- 1,2-Diacyl-sn-glycerol (dihexadecanoyl, n-C16:0) [periplasm] -> 1,2-Diacyl-sn-glycerol (dihexadecanoyl, n-C16:0) [cytosol]. 1,2 diacylglycerol transport via flipping (periplasm to cytoplasm, n-C16:0), no gene assigned. MetaNetX MNXR94678.
- 1,2-Diacyl-sn-glycerol (dioctadecanoyl, n-C18:0) [periplasm] -> 1,2-Diacyl-sn-glycerol (dioctadecanoyl, n-C18:0) [cytosol]. 1,2 diacylglycerol transport via flipping (periplasm to cytoplasm, n-C18:0), no gene assigned. MetaNetX MNXR94680.
- 1,2-Diacyl-sn-glycerol (dioctadec-11-enoyl, n-C18:1) [periplasm] -> 1,2-Diacyl-sn-glycerol (dioctadec-11-enoyl, n-C18:1) [cytosol]. 1,2 diacylglycerol transport via flipping (periplasm to cytoplasm, n-C18:1), no gene assigned. MetaNetX MNXR94681.
- 2,5-diketo-D-gluconate [periplasm] + H+ [periplasm] -> 2,5-diketo-D-gluconate [cytosol] + H+ [cytosol]. 2 5 diketo D gluconate transport via proton symport  reversible  periplasm, no gene assigned.
- 2-Acyl-sn-glycero-3-phosphoethanolamine (n-C12:0) [periplasm] -> 2-Acyl-sn-glycero-3-phosphoethanolamine (n-C12:0) [cytosol]. 2-Acyl-sn-glycero-3-phosphoethanolamine (n-C12:0) transporter via facilitated diffusion (periplasm), no gene assigned. MetaNetX MNXR94750.
- 2-Acyl-sn-glycero-3-phosphoethanolamine (n-C14:0) [periplasm] -> 2-Acyl-sn-glycero-3-phosphoethanolamine (n-C14:0) [cytosol]. 2-Acyl-sn-glycero-3-phosphoethanolamine (n-C14:0) transporter via facilitated diffusion (periplasm), no gene assigned. MetaNetX MNXR94751.
- 2-Acyl-sn-glycero-3-phosphoethanolamine (n-C14:1) [periplasm] -> 2-Acyl-sn-glycero-3-phosphoethanolamine (n-C14:1) [cytosol]. 2-Acyl-sn-glycero-3-phosphoethanolamine (n-C14:1) transporter via facilitated diffusion (periplasm), no gene assigned. MetaNetX MNXR94752.
- 2-Acyl-sn-glycero-3-phosphoethanolamine (n-C16:0) [periplasm] -> 2-Acyl-sn-glycero-3-phosphoethanolamine (n-C16:0) [cytosol]. 2-Acyl-sn-glycero-3-phosphoethanolamine (n-C16:0) transporter via facilitated diffusion (periplasm), no gene assigned. MetaNetX MNXR94753.
- 2-Acyl-sn-glycero-3-phosphoethanolamine (n-C16:1) [periplasm] -> 2-Acyl-sn-glycero-3-phosphoethanolamine (n-C16:1) [cytosol]. 2-Acyl-sn-glycero-3-phosphoethanolamine (n-C16:1) transporter via facilitated diffusion (periplasm), no gene assigned. MetaNetX MNXR94754.
- 2-Acyl-sn-glycero-3-phosphoethanolamine (n-C18:0) [periplasm] -> 2-Acyl-sn-glycero-3-phosphoethanolamine (n-C18:0) [cytosol]. 2-Acyl-sn-glycero-3-phosphoethanolamine (n-C18:0) transporter via facilitated diffusion (periplasm), no gene assigned. MetaNetX MNXR94755.
- 2-Acyl-sn-glycero-3-phosphoethanolamine (n-C18:1) [periplasm] -> 2-Acyl-sn-glycero-3-phosphoethanolamine (n-C18:1) [cytosol]. 2-Acyl-sn-glycero-3-phosphoethanolamine (n-C18:1) transporter via facilitated diffusion (periplasm), no gene assigned. MetaNetX MNXR94756.
- 2-Acyl-sn-glycero-3-phosphoglycerol (n-C12:0) [periplasm] -> 2-Acyl-sn-glycero-3-phosphoglycerol (n-C12:0) [cytosol]. 2-Acyl-sn-glycero-3-phosphoglycerol (n-C12:0) transporter via facilitated diffusion (periplasm), no gene assigned. MetaNetX MNXR94764.
- 2-Acyl-sn-glycero-3-phosphoglycerol (n-C14:0) [periplasm] -> 2-Acyl-sn-glycero-3-phosphoglycerol (n-C14:0) [cytosol]. 2-Acyl-sn-glycero-3-phosphoglycerol (n-C14:0) transporter via facilitated diffusion (periplasm), no gene assigned. MetaNetX MNXR94765.
- 2-Acyl-sn-glycero-3-phosphoglycerol (n-C14:1) [periplasm] -> 2-Acyl-sn-glycero-3-phosphoglycerol (n-C14:1) [cytosol]. 2-Acyl-sn-glycero-3-phosphoglycerol (n-C14:1) transporter via facilitated diffusion (periplasm), no gene assigned. MetaNetX MNXR94766.
- 2-Acyl-sn-glycero-3-phosphoglycerol (n-C16:0) [periplasm] -> 2-Acyl-sn-glycero-3-phosphoglycerol (n-C16:0) [cytosol]. 2-Acyl-sn-glycero-3-phosphoglycerol (n-C16:0) transporter via facilitated diffusion (periplasm), no gene assigned. MetaNetX MNXR94767.
- 2-Acyl-sn-glycero-3-phosphoglycerol (n-C16:1) [periplasm] -> 2-Acyl-sn-glycero-3-phosphoglycerol (n-C16:1) [cytosol]. 2-Acyl-sn-glycero-3-phosphoglycerol (n-C16:1) transporter via facilitated diffusion (periplasm), no gene assigned. MetaNetX MNXR94768.
- 2-Acyl-sn-glycero-3-phosphoglycerol (n-C18:0) [periplasm] -> 2-Acyl-sn-glycero-3-phosphoglycerol (n-C18:0) [cytosol]. 2-Acyl-sn-glycero-3-phosphoglycerol (n-C18:0) transporter via facilitated diffusion (periplasm), no gene assigned. MetaNetX MNXR94769.
- 2-Acyl-sn-glycero-3-phosphoglycerol (n-C18:1) [periplasm] -> 2-Acyl-sn-glycero-3-phosphoglycerol (n-C18:1) [cytosol]. 2-Acyl-sn-glycero-3-phosphoglycerol (n-C18:1) transporter via facilitated diffusion (periplasm), no gene assigned. MetaNetX MNXR94770.
- 2-Dehydro-D-gluconate [periplasm] + H+ [periplasm] -> 2-Dehydro-D-gluconate [cytosol] + H+ [cytosol]. 2 ketogluconate transporter, no gene assigned. MetaNetX MNXR94790.
- 4-Hydroxyphenylacetate [periplasm] + H+ [periplasm] -> 4-Hydroxyphenylacetate [cytosol] + H+ [cytosol]. 4 hydroxyphenylacetate transport in via proton symport periplasm, encoded by NODE_50_length_33727_cov_31_242229_7. MetaNetX MNXR95020.
- N-Acetyl-D-glucosamine [periplasm] + Phosphoenolpyruvate [cytosol] -> N-Acetyl-D-glucosamine 6-phosphate [cytosol] + Pyruvate [cytosol]. N-Acetyl-D-glucosamine transport via PEP:Pyr PTS  (periplasm), encoded by NODE_41_length_47509_cov_28_793979_7. MetaNetX MNXR95253.
- N-Acetyl-D-mannosamine [periplasm] + Phosphoenolpyruvate [cytosol] -> N-Acetyl-D-mannosamine 6-phosphate [cytosol] + Pyruvate [cytosol]. N-acetyl-D-mannosamine transport via PTS  (periplasm), encoded by NODE_15_length_107635_cov_22_937606_70 or (NODE_15_length_107635_cov_22_937606_70 and NODE_41_length_47509_cov_28_793979_7). MetaNetX MNXR95275.
- O-Acetyl-L-serine [cytosol] -> O-Acetyl-L-serine [periplasm]. O-Acetyl-L-serine export via facilitated transport, encoded by NODE_27_length_67286_cov_28_756000_9 or NODE_32_length_56256_cov_30_875914_46 or NODE_9_length_149101_cov_33_064171_73. Rhea 29659, 29660; MetaNetX MNXR95416.
- Acetate [periplasm] + H+ [periplasm] -> Acetate [cytosol] + H+ [cytosol]. Acetate reversible transport via proton symport (periplasm), no gene assigned. MetaNetX MNXR95429.
- 2-Oxoglutarate [periplasm] + H+ [periplasm] -> 2-Oxoglutarate [cytosol] + H+ [cytosol]. 2-oxoglutarate reversible transport via symport (periplasm), encoded by NODE_2_length_252337_cov_38_552993_47. Rhea 29011, 29012; MetaNetX MNXR95661.
- D-Alanyl-D-alanine [periplasm] + ATP [cytosol] + H2O [cytosol] -> ADP [cytosol] + D-Alanyl-D-alanine [cytosol] + H+ [cytosol] + Phosphate [cytosol]. D-alanyl-D-alanine (DalaDala) transport via ABC system (periplasm), encoded by (NODE_67_length_19163_cov_32_700356_6 and NODE_90_length_11015_cov_16_188791_6 and NODE_90_length_11015_cov_16_188791_8 and NODE_90_length_11015_cov_16_188791_9) or (NODE_26_length_72326_cov_17_793603_71 and NODE_67_length_19163_cov_32_700356_2 and NODE_88_length_11454_cov_22_148457_10 and NODE_90_length_11015_cov_16_188791_7 and NODE_90_length_11015_cov_16_188791_8) or (NODE_29_length_64726_cov_29_767653_1 and NODE_33_length_55083_cov_29_247955_25 and NODE_33_length_55083_cov_29_247955_27 and NODE_33_length_55083_cov_29_247955_29 and NODE_9_length_149101_cov_33_064171_34) or (NODE_33_length_55083_cov_29_247955_25 and NODE_33_length_55083_cov_29_247955_26 and NODE_33_length_55083_cov_29_247955_27 and NODE_33_length_55083_cov_29_247955_29 and NODE_9_length_149101_cov_33_064171_34). MetaNetX MNXR95677.
- L-Alanine [periplasm] + ATP [cytosol] + H2O [cytosol] -> ADP [cytosol] + L-Alanine [cytosol] + H+ [cytosol] + Phosphate [cytosol]. L-alanine transport via ABC system (periplasm), encoded by (NODE_18_length_100031_cov_26_135392_29 and NODE_18_length_100031_cov_26_135392_30 and NODE_20_length_86360_cov_25_981537_27 and NODE_4_length_189381_cov_22_077283_7) or (NODE_18_length_100031_cov_26_135392_27 and NODE_18_length_100031_cov_26_135392_29 and NODE_18_length_100031_cov_26_135392_30 and NODE_20_length_86360_cov_25_981537_27 and NODE_4_length_189381_cov_22_077283_7). MetaNetX MNXR95703.
- Arsenate [periplasm] + H+ [periplasm] -> Arsenate [cytosol] + H+ [cytosol]. Arsenate reversible transport via symport (periplasm), encoded by NODE_7_length_151870_cov_23_021457_46. MetaNetX MNXR96074.
- L-Aspartate [periplasm] + ATP [cytosol] + H2O [cytosol] -> ADP [cytosol] + L-Aspartate [cytosol] + H+ [cytosol] + Phosphate [cytosol]. L-aspartate transport via ABC system (periplasm) (EC 3.6.3.21), encoded by NODE_56_length_27632_cov_11_543350_14 and NODE_76_length_13905_cov_20_808143_9. Rhea 29039, 29040; MetaNetX MNXR96103.
- L-Aspartate [periplasm] <-> L-Aspartate [cytosol]. L-aspartate uptake via facillitated diffusion, no gene assigned.
- L-Aspartate [periplasm] + 2 H+ [periplasm] -> L-Aspartate [cytosol] + 2 H+ [cytosol]. Aspartate transport via proton symport (2 H) (periplasm), encoded by NODE_41_length_47509_cov_28_793979_38. Rhea 29287, 29288; MetaNetX MNXR96104.
- ATP [cytosol] + Butanesulfonate [periplasm] + H2O [cytosol] -> ADP [cytosol] + Butanesulfonate [cytosol] + H+ [cytosol] + Phosphate [cytosol]. Butanesulfonate transport via ABC system (periplasm), encoded by NODE_36_length_50420_cov_22_953459_38 or NODE_4_length_189381_cov_22_077283_18 or (NODE_36_length_50420_cov_22_953459_38 and NODE_4_length_189381_cov_22_077283_148) or (NODE_36_length_50420_cov_22_953459_38 and NODE_4_length_189381_cov_22_077283_149) or (NODE_36_length_50420_cov_22_953459_39 and NODE_36_length_50420_cov_22_953459_46) or (NODE_4_length_189381_cov_22_077283_148 and NODE_4_length_189381_cov_22_077283_149) or (NODE_108_length_5583_cov_9_536687_2 and NODE_4_length_189381_cov_22_077283_108 and NODE_8_length_149207_cov_28_967458_85) or (NODE_11_length_134574_cov_25_694811_124 and NODE_4_length_189381_cov_22_077283_106 and NODE_4_length_189381_cov_22_077283_108) or (NODE_36_length_50420_cov_22_953459_38 and NODE_4_length_189381_cov_22_077283_148 and NODE_4_length_189381_cov_22_077283_149) or (NODE_4_length_189381_cov_22_077283_106 and NODE_4_length_189381_cov_22_077283_107 and NODE_4_length_189381_cov_22_077283_108) or (NODE_4_length_189381_cov_22_077283_106 and NODE_4_length_189381_cov_22_077283_108 and NODE_8_length_149207_cov_28_967458_85) or (NODE_4_length_189381_cov_22_077283_148 and NODE_4_length_189381_cov_22_077283_149 and NODE_4_length_189381_cov_22_077283_34). MetaNetX MNXR96350.
- Benzoate [periplasm] + H+ [periplasm] -> Benzoate [cytosol] + H+ [cytosol]. Benzoate transport in via proton symport (periplasm), no gene assigned. MetaNetX MNXR96371.
- ATP [cytosol] + Calcium [periplasm] + H2O [cytosol] -> ADP [cytosol] + Calcium [cytosol] + H+ [cytosol] + Phosphate [cytosol]. Calcium transport via ABC system (periplasm) (EC 3.6.3.8), no gene assigned. Rhea 18105, 18106; MetaNetX MNXR96434.
- Cadmium [cytosol] + H+ [periplasm] + Potassium [periplasm] -> Cadmium [periplasm] + H+ [cytosol] + Potassium [cytosol]. Cadmium (Cd+2) transport out via proton antiport (periplasm), encoded by NODE_4_length_189381_cov_22_077283_62 or (NODE_4_length_189381_cov_22_077283_44 and NODE_4_length_189381_cov_22_077283_62). MetaNetX MNXR96498.
- ATP [cytosol] + Cys Gly [periplasm] + H2O [cytosol] -> ADP [cytosol] + Cys Gly [cytosol] + H+ [cytosol] + Phosphate [cytosol]. L-Cysteinylglycine (Cys-Gly) transport via ABC system (periplasm), encoded by (NODE_29_length_64726_cov_29_767653_1 and NODE_33_length_55083_cov_29_247955_25 and NODE_33_length_55083_cov_29_247955_27 and NODE_33_length_55083_cov_29_247955_29 and NODE_9_length_149101_cov_33_064171_34) or (NODE_33_length_55083_cov_29_247955_25 and NODE_33_length_55083_cov_29_247955_26 and NODE_33_length_55083_cov_29_247955_27 and NODE_33_length_55083_cov_29_247955_29 and NODE_9_length_149101_cov_33_064171_34). MetaNetX MNXR96656.
- N,N'-diacetylchitobiose [periplasm] + Phosphoenolpyruvate [cytosol] -> Diacetylchitobiose-6-phosphate [cytosol] + Pyruvate [cytosol]. Chitobiose transport via PEP:Pyr PTS (periplasm), encoded by NODE_41_length_47509_cov_28_793979_7. MetaNetX MNXR138170.
- CO2 [periplasm] <-> CO2 [cytosol]. CO2 transporter via diffusion (periplasm), spontaneous (no gene). MetaNetX MNXR96810.
- Co2+ [cytosol] + H+ [periplasm] + Potassium [periplasm] -> Co2+ [periplasm] + H+ [cytosol] + Potassium [cytosol]. Cobalt transport out via proton antiporter (periplasm), encoded by NODE_4_length_189381_cov_22_077283_62 or (NODE_4_length_189381_cov_22_077283_44 and NODE_4_length_189381_cov_22_077283_62). MetaNetX MNXR96822.
- ATP [cytosol] + L-Carnitine [periplasm] + H2O [cytosol] -> ADP [cytosol] + L-Carnitine [cytosol] + H+ [cytosol] + Phosphate [cytosol]. L-carnitine transport via ABC system (periplasm), encoded by NODE_1_length_260173_cov_40_633651_140 and NODE_51_length_32414_cov_28_881591_3. Rhea 38719, 38720; MetaNetX MNXR96905.
- L-Carnitine [periplasm] + H+ [periplasm] -> L-Carnitine [cytosol] + H+ [cytosol]. L-carnitine outward transport (H+ antiport), encoded by NODE_2_length_252337_cov_38_552993_47. MetaNetX MNXR96907.
- Creatinine [periplasm] + H+ [periplasm] -> Creatinine [cytosol] + H+ [cytosol]. Cretinine transport via proton symport  reversible  periplasm, no gene assigned.
- ATP [cytosol] + Crotonobetaine [periplasm] + H2O [cytosol] -> ADP [cytosol] + Crotonobetaine [cytosol] + H+ [cytosol] + Phosphate [cytosol]. Crotonobetaine transport via ABC system (periplasm), encoded by NODE_1_length_260173_cov_40_633651_140 and NODE_51_length_32414_cov_28_881591_3. MetaNetX MNXR96938.
- Crotonobetaine [periplasm] + H+ [periplasm] <-> Crotonobetaine [cytosol] + H+ [cytosol]. Cronobetaine outward transport (H+ antiport), encoded by NODE_2_length_252337_cov_38_552993_47. MetaNetX MNXR96939.
- Hydrogen cyanide [periplasm] + H+ [periplasm] -> Hydrogen cyanide [cytosol] + H+ [cytosol]. Cyanate transport via proton symport  periplasm, no gene assigned.
- L-Cysteine [cytosol] -> L-Cysteine [periplasm]. L-cysteine export via facilitated transport, encoded by NODE_27_length_67286_cov_28_756000_9 or NODE_32_length_56256_cov_30_875914_46 or NODE_9_length_149101_cov_33_064171_73. Rhea 29655, 29656; MetaNetX MNXR97029.
- Carbon monoxide [periplasm] <-> Carbon monoxide [cytosol]. Co transport via diffusion (periplasm to cytosol), spontaneous (no gene). MetaNetX MNXR96863.
- 1-deoxy-D-xylulose [periplasm] + H+ [periplasm] -> 1-deoxy-D-xylulose [cytosol] + H+ [cytosol]. 1-deoxy-d-xyluose transport, no gene assigned. MetaNetX MNXR97834.
- ATP [cytosol] + Ethanesulfonate [periplasm] + H2O [cytosol] -> ADP [cytosol] + Ethanesulfonate [cytosol] + H+ [cytosol] + Phosphate [cytosol]. Ethanesulfonate transport via ABC system (periplasm), encoded by NODE_36_length_50420_cov_22_953459_38 or NODE_4_length_189381_cov_22_077283_18 or (NODE_36_length_50420_cov_22_953459_38 and NODE_4_length_189381_cov_22_077283_148) or (NODE_36_length_50420_cov_22_953459_38 and NODE_4_length_189381_cov_22_077283_149) or (NODE_36_length_50420_cov_22_953459_39 and NODE_36_length_50420_cov_22_953459_46) or (NODE_4_length_189381_cov_22_077283_148 and NODE_4_length_189381_cov_22_077283_149) or (NODE_36_length_50420_cov_22_953459_38 and NODE_4_length_189381_cov_22_077283_148 and NODE_4_length_189381_cov_22_077283_149) or (NODE_4_length_189381_cov_22_077283_148 and NODE_4_length_189381_cov_22_077283_149 and NODE_4_length_189381_cov_22_077283_34). MetaNetX MNXR97977.
- Ethanol [periplasm] <-> Ethanol [cytosol]. Ethanol reversible transport via diffusion (periplasm), spontaneous (no gene). Rhea 35267, 35268; MetaNetX MNXR97980.
- ATP [cytosol] + CoA [cytosol] + H+ [periplasm] + Isobutyrate [periplasm] -> AMP [cytosol] + H+ [cytosol] + Isobutyryl-CoA [cytosol] + Diphosphate [cytosol]. Fatty-acid--CoA ligase (isobutanoate transport via vectoral Co-A coupling), encoded by NODE_60_length_23964_cov_22_820237_5. MetaNetX MNXR99199.
- ATP [cytosol] + Butyrate (n-C4:0) [periplasm] + CoA [cytosol] + H+ [periplasm] -> AMP [cytosol] + Butanoyl-CoA [cytosol] + H+ [cytosol] + Diphosphate [cytosol]. Fatty-acid--CoA ligase (butanoate transport via vectoral Co-A coupling), encoded by NODE_60_length_23964_cov_22_820237_5. MetaNetX MNXR99201.
- 3-Methylbutanoic acid [periplasm] + ATP [cytosol] + CoA [cytosol] + H+ [periplasm] -> AMP [cytosol] + H+ [cytosol] + Isovaleryl-CoA [cytosol] + Diphosphate [cytosol]. Fatty-acid--CoA ligase (isovalerate transport via vectoral Co-A coupling), encoded by NODE_60_length_23964_cov_22_820237_5. MetaNetX MNXR99202.
- ATP [cytosol] + CoA [cytosol] + H+ [periplasm] + Pentanoate [periplasm] -> AMP [cytosol] + H+ [cytosol] + Diphosphate [cytosol] + Pentanoyl-CoA [cytosol]. Fatty-acid--CoA ligase (pentanoate / valerate transport via vectoral Co-A coupling), encoded by NODE_60_length_23964_cov_22_820237_5. MetaNetX MNXR99203.
- Iron (Fe3+) [periplasm] + GTP [cytosol] + H2O [cytosol] -> Iron (Fe3+) [cytosol] + GDP [cytosol] + H+ [cytosol] + Phosphate [cytosol]. Iron (III) transport via ABC system (GTP) (periplasm), encoded by NODE_2_length_252337_cov_38_552993_6. MetaNetX MNXR99513.
- ATP [cytosol] + Enterochelin [cytosol] + H2O [cytosol] -> ADP [cytosol] + Enterochelin [periplasm] + H+ [cytosol] + Phosphate [cytosol]. Enterochelin transport2 via ABC system periplasm, encoded by NODE_5_length_188628_cov_32_334965_12. MetaNetX MNXR99542.
- Enterochelin [cytosol] + H+ [periplasm] -> Enterochelin [periplasm] + H+ [cytosol]. Enterochelin transport (secretion), encoded by NODE_24_length_73128_cov_31_136945_8 or NODE_29_length_64726_cov_29_767653_56. Rhea 29435, 29436; MetaNetX MNXR99550.
- D-Fructose [periplasm] + Phosphoenolpyruvate [cytosol] -> D-Fructose 6-phosphate [cytosol] + Pyruvate [cytosol]. Fructose transport via PEP:Pyr PTS (f6p generating) (periplasm), encoded by NODE_15_length_107635_cov_22_937606_70 or (NODE_15_length_107635_cov_22_937606_70 and NODE_41_length_47509_cov_28_793979_7). MetaNetX MNXR99662.
- D-Fructose [periplasm] + Phosphoenolpyruvate [cytosol] -> D-Fructose 1-phosphate [cytosol] + Pyruvate [cytosol]. D-fructose transport via PEP:Pyr PTS (periplasm), encoded by (NODE_15_length_107635_cov_22_937606_69 and NODE_41_length_47509_cov_28_793979_7) or (NODE_34_length_53892_cov_24_801747_7 and NODE_41_length_47509_cov_28_793979_7). MetaNetX MNXR99661.
- Fumarate [periplasm] <-> Fumarate [cytosol]. Fumarate transport via diffusion in (periplasm), no gene assigned.
- Fumarate [periplasm] + 2 H+ [periplasm] -> Fumarate [cytosol] + 2 H+ [cytosol]. Fumarate transport via proton symport (2 H) (periplasm), encoded by NODE_41_length_47509_cov_28_793979_38. Rhea 29331, 29332; MetaNetX MNXR99711.
- ATP [cytosol] + Sn-Glycero-3-phosphocholine [periplasm] + H2O [cytosol] -> ADP [cytosol] + Sn-Glycero-3-phosphocholine [cytosol] + H+ [cytosol] + Phosphate [cytosol]. Sn-glycerol-3-phosphocholine transport via ABC system (periplasm), encoded by (NODE_30_length_64593_cov_35_638710_35 and NODE_38_length_49745_cov_41_149291_25 and NODE_38_length_49745_cov_41_149291_26 and NODE_38_length_49745_cov_41_149291_27) or (NODE_38_length_49745_cov_41_149291_25 and NODE_38_length_49745_cov_41_149291_26 and NODE_38_length_49745_cov_41_149291_27 and NODE_71_length_15894_cov_17_925713_7). MetaNetX MNXR99873.
- ATP [cytosol] + Sn-Glycero-3-phosphoethanolamine [periplasm] + H2O [cytosol] -> ADP [cytosol] + Sn-Glycero-3-phosphoethanolamine [cytosol] + H+ [cytosol] + Phosphate [cytosol]. Sn-glycerol-3-phosphoethanolamine transport via ABC system (periplasm), encoded by (NODE_30_length_64593_cov_35_638710_35 and NODE_38_length_49745_cov_41_149291_25 and NODE_38_length_49745_cov_41_149291_26 and NODE_38_length_49745_cov_41_149291_27) or (NODE_38_length_49745_cov_41_149291_25 and NODE_38_length_49745_cov_41_149291_26 and NODE_38_length_49745_cov_41_149291_27 and NODE_71_length_15894_cov_17_925713_7). MetaNetX MNXR99883.
- ATP [cytosol] + Glycerophosphoglycerol [periplasm] + H2O [cytosol] -> ADP [cytosol] + Glycerophosphoglycerol [cytosol] + H+ [cytosol] + Phosphate [cytosol]. Sn-glycerol-3-phosphoglycerol transport via ABC system (periplasm), encoded by (NODE_30_length_64593_cov_35_638710_35 and NODE_38_length_49745_cov_41_149291_25 and NODE_38_length_49745_cov_41_149291_26 and NODE_38_length_49745_cov_41_149291_27) or (NODE_38_length_49745_cov_41_149291_25 and NODE_38_length_49745_cov_41_149291_26 and NODE_38_length_49745_cov_41_149291_27 and NODE_71_length_15894_cov_17_925713_7). MetaNetX MNXR99885.
- ATP [cytosol] + Sn-Glycero-3-phospho-1-inositol [periplasm] + H2O [cytosol] -> ADP [cytosol] + Sn-Glycero-3-phospho-1-inositol [cytosol] + H+ [cytosol] + Phosphate [cytosol]. Sn-glycerol-3-phosphoethanolamine transport via ABC system (periplasm), encoded by (NODE_30_length_64593_cov_35_638710_35 and NODE_38_length_49745_cov_41_149291_25 and NODE_38_length_49745_cov_41_149291_26 and NODE_38_length_49745_cov_41_149291_27) or (NODE_38_length_49745_cov_41_149291_25 and NODE_38_length_49745_cov_41_149291_26 and NODE_38_length_49745_cov_41_149291_27 and NODE_71_length_15894_cov_17_925713_7). MetaNetX MNXR99887.
- ATP [cytosol] + Glycerophosphoserine [periplasm] + H2O [cytosol] -> ADP [cytosol] + Glycerophosphoserine [cytosol] + H+ [cytosol] + Phosphate [cytosol]. Sn-glycerol-3-phosphoserine transport via ABC system (periplasm), encoded by (NODE_30_length_64593_cov_35_638710_35 and NODE_38_length_49745_cov_41_149291_25 and NODE_38_length_49745_cov_41_149291_26 and NODE_38_length_49745_cov_41_149291_27) or (NODE_38_length_49745_cov_41_149291_25 and NODE_38_length_49745_cov_41_149291_26 and NODE_38_length_49745_cov_41_149291_27 and NODE_71_length_15894_cov_17_925713_7). MetaNetX MNXR99892.
- ATP [cytosol] + D-Galactose [periplasm] + H2O [cytosol] -> ADP [cytosol] + D-Galactose [cytosol] + H+ [cytosol] + Phosphate [cytosol]. D-galactose transport via ABC system (periplasm) (EC 3.6.3.17), encoded by NODE_34_length_53892_cov_24_801747_18 or (NODE_34_length_53892_cov_24_801747_18 and NODE_4_length_189381_cov_22_077283_119) or (NODE_34_length_53892_cov_24_801747_18 and NODE_8_length_149207_cov_28_967458_111) or (NODE_4_length_189381_cov_22_077283_119 and NODE_59_length_24739_cov_16_252088_6) or (NODE_12_length_131259_cov_34_748411_34 and NODE_12_length_131259_cov_34_748411_35 and NODE_12_length_131259_cov_34_748411_36) or (NODE_12_length_131259_cov_34_748411_34 and NODE_12_length_131259_cov_34_748411_35 and NODE_12_length_131259_cov_34_748411_37) or (NODE_12_length_131259_cov_34_748411_34 and NODE_12_length_131259_cov_34_748411_35 and NODE_12_length_131259_cov_34_748411_36 and NODE_12_length_131259_cov_34_748411_37). MetaNetX MNXR100023.
- ATP [cytosol] + D-Glucose [periplasm] + H2O [cytosol] -> ADP [cytosol] + D-Glucose [cytosol] + H+ [cytosol] + Phosphate [cytosol]. D-glucose transport via ABC system (periplasm) (EC 3.6.3.17), encoded by NODE_34_length_53892_cov_24_801747_18 or (NODE_34_length_53892_cov_24_801747_18 and NODE_4_length_189381_cov_22_077283_119) or (NODE_34_length_53892_cov_24_801747_18 and NODE_8_length_149207_cov_28_967458_111) or (NODE_4_length_189381_cov_22_077283_119 and NODE_59_length_24739_cov_16_252088_6). MetaNetX MNXR100236.
- D-Glucose [periplasm] + Phosphoenolpyruvate [cytosol] -> D-Glucose 6-phosphate [cytosol] + Pyruvate [cytosol]. D-glucose transport via PEP:Pyr PTS (periplasm), encoded by NODE_15_length_107635_cov_22_937606_70 or NODE_41_length_47509_cov_28_793979_7 or (NODE_15_length_107635_cov_22_937606_70 and NODE_41_length_47509_cov_28_793979_7). MetaNetX MNXR100237.
- ATP [cytosol] + L-Glutamine [periplasm] + H2O [cytosol] -> ADP [cytosol] + L-Glutamine [cytosol] + H+ [cytosol] + Phosphate [cytosol]. L-glutamine transport via ABC system (periplasm) (EC 3.6.3.21), encoded by NODE_2_length_252337_cov_38_552993_143 and NODE_48_length_36148_cov_22_656788_9 and NODE_56_length_27632_cov_11_543350_13. Rhea 29895, 29896; MetaNetX MNXR100258.
- ATP [cytosol] + L-Glutamate [periplasm] + H2O [cytosol] -> ADP [cytosol] + L-Glutamate [cytosol] + H+ [cytosol] + Phosphate [cytosol]. L-glutamate transport via ABC system (periplasm) (EC 3.6.3.21), encoded by NODE_56_length_27632_cov_11_543350_14 and NODE_76_length_13905_cov_20_808143_9. Rhea 29035, 29036; MetaNetX MNXR100299.
- Glycine betaine [cytosol] + H+ [periplasm] -> Glycine betaine [periplasm] + H+ [cytosol]. Glycine betaine transport via proton antiport (periplasm), no gene assigned.
- ATP [cytosol] + Glycerol 2-phosphate [periplasm] + H2O [cytosol] -> ADP [cytosol] + Glycerol 2-phosphate [cytosol] + H+ [cytosol] + Phosphate [cytosol]. Sn-Glycerol 2-phosphate transport via ABC system (periplasm), encoded by NODE_30_length_64593_cov_35_638710_35 and NODE_38_length_49745_cov_41_149291_25 and NODE_38_length_49745_cov_41_149291_26 and NODE_38_length_49745_cov_41_149291_27. Rhea 34759, 34760; MetaNetX MNXR100318.
- ATP [cytosol] + Glycerol 3-phosphate [periplasm] + H2O [cytosol] -> ADP [cytosol] + Glycerol 3-phosphate [cytosol] + H+ [cytosol] + Phosphate [cytosol]. Sn-Glycerol 3-phosphate transport via ABC system (periplasm) (EC 3.6.3.20), encoded by (NODE_30_length_64593_cov_35_638710_35 and NODE_38_length_49745_cov_41_149291_25 and NODE_38_length_49745_cov_41_149291_26 and NODE_38_length_49745_cov_41_149291_27) or (NODE_38_length_49745_cov_41_149291_25 and NODE_38_length_49745_cov_41_149291_26 and NODE_38_length_49745_cov_41_149291_27 and NODE_71_length_15894_cov_17_925713_7). Rhea 21668, 21669; MetaNetX MNXR100320.
- Glycerol [cytosol] <-> Glycerol [periplasm]. Glycerol transport via channel (periplasm), spontaneous (no gene). Rhea 29675, 29676; MetaNetX MNXR100343.
- H2O [periplasm] <-> H2O [cytosol]. H2O transport via diffusion (periplasm), encoded by NODE_3_length_207985_cov_35_192022_171 or NODE_9_length_149101_cov_33_064171_133 (can also be spontaneous). Rhea 29667, 29668; MetaNetX MNXR98641.
- Hydrogen [periplasm] <-> Hydrogen [cytosol]. Hydrogen transport diffusion (periplasm), spontaneous (no gene). MetaNetX MNXR100495.
- Mercury charged 2 [periplasm] -> Mercury charged 2 [cytosol]. Mercury  Hg2  transport via diffusion  periplasm to cytoplasm, no gene assigned.
- ATP [cytosol] + H2O [cytosol] + L-Histidine [periplasm] -> ADP [cytosol] + H+ [cytosol] + L-Histidine [cytosol] + Phosphate [cytosol]. L-histidine transport via ABC system (periplasm) (EC 3.6.3.21), encoded by (NODE_22_length_78072_cov_31_461145_22 and NODE_22_length_78072_cov_31_461145_24) or (NODE_22_length_78072_cov_31_461145_22 and NODE_22_length_78072_cov_31_461145_23 and NODE_22_length_78072_cov_31_461145_24) or (NODE_22_length_78072_cov_31_461145_22 and NODE_22_length_78072_cov_31_461145_24 and NODE_56_length_27632_cov_11_543350_25). Rhea 29891, 29892; MetaNetX MNXR100644.
- ATP [cytosol] + H2O [cytosol] + Potassium [periplasm] -> ADP [cytosol] + H+ [periplasm] + Potassium [cytosol] + Phosphate [cytosol]. H+/K+ gastric/non-gastric P-ATPase and ABC ATPase (periplasm) (EC 3.6.3.10, 3.6.3.12), encoded by NODE_12_length_131259_cov_34_748411_7 and NODE_12_length_131259_cov_34_748411_8 and NODE_12_length_131259_cov_34_748411_9. Rhea 16777, 16778; MetaNetX MNXR100657.
- H+ [periplasm] + L-Homoserine [cytosol] -> H+ [cytosol] + L-Homoserine [periplasm]. L-homoserineserine efflux via proton symport, encoded by NODE_44_length_40722_cov_35_173527_17. Rhea 29003, 29004; MetaNetX MNXR100676.
- ATP [cytosol] + H2O [cytosol] + L-Isoleucine [periplasm] -> ADP [cytosol] + H+ [cytosol] + L-Isoleucine [cytosol] + Phosphate [cytosol]. L-isoleucine transport via ABC system (periplasm), encoded by (NODE_18_length_100031_cov_26_135392_29 and NODE_18_length_100031_cov_26_135392_30 and NODE_20_length_86360_cov_25_981537_27 and NODE_4_length_189381_cov_22_077283_7) or (NODE_26_length_72326_cov_17_793603_65 and NODE_4_length_189381_cov_22_077283_5 and NODE_4_length_189381_cov_22_077283_6 and NODE_4_length_189381_cov_22_077283_7) or (NODE_18_length_100031_cov_26_135392_27 and NODE_18_length_100031_cov_26_135392_29 and NODE_18_length_100031_cov_26_135392_30 and NODE_20_length_86360_cov_25_981537_27 and NODE_4_length_189381_cov_22_077283_7). Rhea 29819, 29820; MetaNetX MNXR100821.
- H+ [periplasm] + Indole [periplasm] -> H+ [cytosol] + Indole [cytosol]. Indole transport via proton symport, irreversible (periplasm), encoded by NODE_5_length_188628_cov_32_334965_64 or (NODE_35_length_51695_cov_32_776803_46 and NODE_5_length_188628_cov_32_334965_64) or (NODE_5_length_188628_cov_32_334965_64 and NODE_5_length_188628_cov_32_334965_65). Rhea 29227, 29228; MetaNetX MNXR100835.
- ATP [cytosol] + H2O [cytosol] + Isethionic acid [periplasm] -> ADP [cytosol] + H+ [cytosol] + Isethionic acid [cytosol] + Phosphate [cytosol]. Isethionate transport via ABC system (periplasm), encoded by NODE_36_length_50420_cov_22_953459_38 or NODE_4_length_189381_cov_22_077283_18 or (NODE_36_length_50420_cov_22_953459_38 and NODE_4_length_189381_cov_22_077283_148) or (NODE_36_length_50420_cov_22_953459_38 and NODE_4_length_189381_cov_22_077283_149) or (NODE_36_length_50420_cov_22_953459_39 and NODE_36_length_50420_cov_22_953459_46) or (NODE_4_length_189381_cov_22_077283_148 and NODE_4_length_189381_cov_22_077283_149) or (NODE_108_length_5583_cov_9_536687_2 and NODE_4_length_189381_cov_22_077283_108 and NODE_8_length_149207_cov_28_967458_85) or (NODE_11_length_134574_cov_25_694811_124 and NODE_4_length_189381_cov_22_077283_106 and NODE_4_length_189381_cov_22_077283_108) or (NODE_36_length_50420_cov_22_953459_38 and NODE_4_length_189381_cov_22_077283_148 and NODE_4_length_189381_cov_22_077283_149) or (NODE_4_length_189381_cov_22_077283_106 and NODE_4_length_189381_cov_22_077283_107 and NODE_4_length_189381_cov_22_077283_108) or (NODE_4_length_189381_cov_22_077283_106 and NODE_4_length_189381_cov_22_077283_108 and NODE_8_length_149207_cov_28_967458_85) or (NODE_4_length_189381_cov_22_077283_148 and NODE_4_length_189381_cov_22_077283_149 and NODE_4_length_189381_cov_22_077283_34). MetaNetX MNXR100880.
- L-alanine-D-glutamate [periplasm] + H+ [periplasm] -> L-alanine-D-glutamate [cytosol] + H+ [cytosol]. L-alanyl-D-glutamate transport in via proton symport (periplasm), no gene assigned. Rhea 35123, 35124; MetaNetX MNXR101004.
- H+ [periplasm] + Lactose [cytosol] -> H+ [cytosol] + Lactose [periplasm]. Lactose transport via proton aniport (periplasm), encoded by NODE_37_length_50166_cov_39_531155_30. Rhea 28863, 28864; MetaNetX MNXR101026.
- L-Cysteate [periplasm] + ATP [cytosol] + H2O [cytosol] -> L-Cysteate [cytosol] + ADP [cytosol] + H+ [cytosol] + Phosphate [cytosol]. L-cysteate transport via ABC system (periplasm), encoded by NODE_4_length_189381_cov_22_077283_18 or (NODE_36_length_50420_cov_22_953459_39 and NODE_36_length_50420_cov_22_953459_46). MetaNetX MNXR101033.
- ATP [cytosol] + H2O [cytosol] + L-Leucine [periplasm] -> ADP [cytosol] + H+ [cytosol] + L-Leucine [cytosol] + Phosphate [cytosol]. L-leucine transport via ABC system (periplasm), encoded by (NODE_18_length_100031_cov_26_135392_27 and NODE_18_length_100031_cov_26_135392_29 and NODE_18_length_100031_cov_26_135392_30 and NODE_4_length_189381_cov_22_077283_7) or (NODE_18_length_100031_cov_26_135392_29 and NODE_18_length_100031_cov_26_135392_30 and NODE_20_length_86360_cov_25_981537_27 and NODE_4_length_189381_cov_22_077283_7) or (NODE_26_length_72326_cov_17_793603_65 and NODE_4_length_189381_cov_22_077283_5 and NODE_4_length_189381_cov_22_077283_6 and NODE_4_length_189381_cov_22_077283_7) or (NODE_18_length_100031_cov_26_135392_27 and NODE_18_length_100031_cov_26_135392_29 and NODE_18_length_100031_cov_26_135392_30 and NODE_20_length_86360_cov_25_981537_27 and NODE_4_length_189381_cov_22_077283_7). Rhea 29807, 29808; MetaNetX MNXR101054.
- 2 H+ [periplasm] + D-Malate [periplasm] -> 2 H+ [cytosol] + D-Malate [cytosol]. D-Malate transport via proton symport (2 H) (periplasm), encoded by NODE_41_length_47509_cov_28_793979_38. Rhea 28715, 28716; MetaNetX MNXR101340.
- ATP [cytosol] + H2O [cytosol] + Maltohexaose [periplasm] -> ADP [cytosol] + H+ [cytosol] + Maltohexaose [cytosol] + Phosphate [cytosol]. Maltohexaose transport via ABC system (periplasm), encoded by NODE_45_length_40089_cov_17_948690_7 or NODE_8_length_149207_cov_28_967458_120. MetaNetX MNXR101353.
- ATP [cytosol] + H2O [cytosol] + Maltose [periplasm] -> ADP [cytosol] + H+ [cytosol] + Maltose [cytosol] + Phosphate [cytosol]. Maltose transport via ABC system (periplasm) (EC 3.6.3.19), encoded by NODE_45_length_40089_cov_17_948690_7 or NODE_8_length_149207_cov_28_967458_120. Rhea 22132, 22133; MetaNetX MNXR101362.
- Maltose [periplasm] + Phosphoenolpyruvate [cytosol] -> Maltose 6'-phosphate [cytosol] + Pyruvate [cytosol]. Maltose transport via PEP:Pyr PTS (periplasm), encoded by NODE_41_length_47509_cov_28_793979_7. MetaNetX MNXR101363.
- 2 H+ [periplasm] + L-Malate [periplasm] -> 2 H+ [cytosol] + L-Malate [cytosol]. Malate transport via proton symport (2 H) (periplasm), encoded by NODE_41_length_47509_cov_28_793979_38. Rhea 29339, 29340; MetaNetX MNXR101370.
- D-Mannose [periplasm] + Phosphoenolpyruvate [cytosol] -> D-Mannose 6-phosphate [cytosol] + Pyruvate [cytosol]. D-mannose transport via PEP:Pyr PTS (periplasm), encoded by NODE_15_length_107635_cov_22_937606_70 or (NODE_15_length_107635_cov_22_937606_70 and NODE_41_length_47509_cov_28_793979_7). MetaNetX MNXR101401.
- Methanol [periplasm] <-> Methanol [cytosol]. Methanol reversible transport via diffusion (periplasm), spontaneous (no gene). Rhea 34871, 34872; MetaNetX MNXR101464.
- ATP [cytosol] + H2O [cytosol] + D-Methionine [periplasm] -> ADP [cytosol] + H+ [cytosol] + D-Methionine [cytosol] + Phosphate [cytosol]. D-methionine transport via ABC system (periplasm), encoded by (NODE_4_length_189381_cov_22_077283_111 and NODE_4_length_189381_cov_22_077283_155) or (NODE_4_length_189381_cov_22_077283_111 and NODE_83_length_12327_cov_28_259837_8) or (NODE_4_length_189381_cov_22_077283_111 and NODE_4_length_189381_cov_22_077283_155 and NODE_83_length_12327_cov_28_259837_8). Rhea 29767, 29768; MetaNetX MNXR101472.
- ATP [cytosol] + H2O [cytosol] + L-Methionine [periplasm] -> ADP [cytosol] + H+ [cytosol] + L-Methionine [cytosol] + Phosphate [cytosol]. L-methionine transport via ABC system (periplasm), encoded by (NODE_4_length_189381_cov_22_077283_111 and NODE_4_length_189381_cov_22_077283_155) or (NODE_4_length_189381_cov_22_077283_111 and NODE_83_length_12327_cov_28_259837_8) or (NODE_4_length_189381_cov_22_077283_111 and NODE_4_length_189381_cov_22_077283_155 and NODE_83_length_12327_cov_28_259837_8). Rhea 29779, 29780; MetaNetX MNXR101489.